Cardiolipin Biosynthesis CL(i-15:0/i-15:0/i-22:0/a-25:0) (PW600135)

Organism: Bos taurus
Category: Metabolic
Propagated by homology from PW453102

Summary
Cardiolipin (CL) is an important component of the inner mitochondrial membrane where it constitutes about 20% of the total lipid composition. It is essential for the optimal function of numerous enzymes that are involved in mitochondrial energy metabolism (Wikipedia). Cardiolipin biosynthesis occurs mainly in the mitochondria, but there also exists an alternative synthesis route for CDP-diacylglycerol that takes place in the endoplasmic reticulum. This second route may supplement this pathway. All membrane-localized enzymes are coloured dark green in the image. First, dihydroxyacetone phosphate (or glycerone phosphate) from glycolysis is used by the cytosolic enzyme glycerol-3-phosphate dehydrogenase [NAD(+)] to synthesize sn-glycerol 3-phosphate. Second, the mitochondrial outer membrane enzyme glycerol-3-phosphate acyltransferase esterifies an acyl-group to the sn-1 position of sn-glycerol 3-phosphate to form 1-acyl-sn-glycerol 3-phosphate (lysophosphatidic acid or LPA). Third, the enzyme 1-acyl-sn-glycerol-3-phosphate acyltransferase converts LPA into phosphatidic acid (PA or 1,2-diacyl-sn-glycerol 3-phosphate) by esterifying an acyl-group to the sn-2 position of the glycerol backbone. PA is then transferred to the inner mitochondrial membrane to continue cardiolipin synthesis. Fourth, magnesium-dependent phosphatidate cytidylyltransferase catalyzes the conversion of PA into CDP-diacylglycerol. Fifth, CDP-diacylglycerol--glycerol-3-phosphate 3-phosphatidyltransferase synthesizes phosphatidylglycerophosphate (PGP). Sixth, phosphatidylglycerophosphatase and protein-tyrosine phosphatase dephosphorylates PGP to form phosphatidylglycerol (PG). Last, cardiolipin synthase catalyzes the synthesis of cardiolipin by transferring a phosphatidyl group from a second CDP-diacylglycerol to PG. It requires a divalent metal cation cofactor.

Reactions among these elements
1. Dihydroxyacetone phosphate + NADH => Glycerol 3-phosphate + NAD; catalysed by Glycerol-3-phosphate dehydrogenase [NAD(+)], cytoplasmic (GPD1)
2. Isopentadecanoyl-CoA + Glycerol 3-phosphate => Coenzyme A + LysoPA(i-15:0/0:0); catalysed by Glycerol-3-phosphate acyltransferase

Proteins
Glycerol-3-phosphate dehydrogenase [NAD(+)], cytoplasmic (GPD1, Q5EA88); Glycerol-3-phosphate dehydrogenase [NAD(+)], cytoplasmic (GPD1, Q2HJE6); Phosphatidate cytidylyltransferase 2 (CDS2, A0JNC1); CDP-diacylglycerol--glycerol-3-phosphate 3-phosphatidyltransferase, mitochondrial (PGS1, Q2KJ28); Glycerol-3-phosphate acyltransferase; 1-Acyl-sn-glycerol-3-phosphate acyltransferase epsilon; Phosphatidylglycerophosphatase and protein-tyrosine phosphatase 1; Cardiolipin synthase

Genes in the diagram
GPAM, AGPAT4, PTPMT1, CRLS1

Metabolites
CDP-DG(i-15:0/i-15:0); CDP-DG(i-22:0/a-25:0); Coenzyme A; Cytidine monophosphate; Cytidine triphosphate; Dihydroxyacetone phosphate; Glycerol 3-phosphate; Hydrogen Ion; Isopentadecanoyl-CoA; LysoPA(i-15:0/0:0); NAD; NADH; PA(i-15:0/i-15:0); PG(16:0/16:0); Phosphate; Pyrophosphate; Water